Valine, leucine and isoleucine biosynthesis - Klebsiella pneumoniae subsp. pneumoniae KPNIH29
KEGG pathway kpv00290
Organism: Klebsiella pneumoniae subsp. pneumoniae KPNIH29 (Prokaryotes > Bacteria > Enterobacteria > Klebsiella)
The steps and any description are KEGG's general ones. This genome's genes are matched to them by orthology.
Only part of this genome's gene assignments is listed here.
Class: Metabolism > Amino acid metabolism

Valine/isoleucine biosynthesis, pyruvate => valine / 2-oxobutanoate => isoleucine (module M00019, complete in this genome)
(1) Pyruvate => (S)-2-Acetolactate. (S)-2-Acetolactate + CO2 <=> 2 Pyruvate (R00226, EC 2.2.1.6). Catalysed by acetolactate synthase I/II/III large subunit: KPNIH29_00590, KPNIH29_04240, KPNIH29_15220, KPNIH29_20900, KPNIH29_22285, KPNIH29_26035; acetolactate synthase I/III small subunit: ilvH (KPNIH29_04245), KPNIH29_26030; acetolactate synthase II small subunit: ilvM (KPNIH29_00595).
(2) (S)-2-Acetolactate <=> 3-Hydroxy-3-methyl-2-oxobutanoic acid (R05071, EC 1.1.1.86). Catalysed by ketol-acid reductoisomerase: KPNIH29_00620.
(3) 3-Hydroxy-3-methyl-2-oxobutanoic acid <=> (R)-2,3-Dihydroxy-3-methylbutanoate. (R)-2,3-Dihydroxy-3-methylbutanoate + NADP+ <=> 3-Hydroxy-3-methyl-2-oxobutanoic acid + NADPH + H+ (R04440, EC 1.1.1.86). Catalysed by ketol-acid reductoisomerase: KPNIH29_00620.
Alternative to steps 2-3: (S)-2-Acetolactate => (R)-2,3-Dihydroxy-3-methylbutanoate. (R)-2,3-Dihydroxy-3-methylbutanoate + NADP+ <=> (S)-2-Acetolactate + NADPH + H+ (R04439, EC 1.1.1.86). Catalysed by ketol-acid reductoisomerase: KPNIH29_00620.
(4) (R)-2,3-Dihydroxy-3-methylbutanoate => 3-Methyl-2-oxobutanoic acid. (R)-2,3-Dihydroxy-3-methylbutanoate <=> 3-Methyl-2-oxobutanoic acid + H2O (R04441, EC 4.2.1.9). Catalysed by dihydroxy-acid dehydratase: KPNIH29_00605.
(5) 3-Methyl-2-oxobutanoic acid => L-Valine. L-Valine + 2-Oxoglutarate <=> 3-Methyl-2-oxobutanoic acid + L-Glutamate (R01214, EC 2.6.1.42). Catalysed by branched-chain amino acid aminotransferase: KPNIH29_00600.
(6) New starting compound: 2-Oxobutanoate => (S)-2-Aceto-2-hydroxybutanoate. Pyruvate + 2-Oxobutanoate <=> (S)-2-Aceto-2-hydroxybutanoate + CO2 (R08648, EC 2.2.1.6). Catalysed by acetolactate synthase I/II/III large subunit: KPNIH29_00590, KPNIH29_04240, KPNIH29_15220, KPNIH29_20900, KPNIH29_22285, KPNIH29_26035; acetolactate synthase I/III small subunit: ilvH, KPNIH29_26030; acetolactate synthase II small subunit: ilvM.
(7) (S)-2-Aceto-2-hydroxybutanoate <=> (R)-3-Hydroxy-3-methyl-2-oxopentanoate (R05069, EC 1.1.1.86). Catalysed by ketol-acid reductoisomerase: KPNIH29_00620.
(8) (R)-3-Hydroxy-3-methyl-2-oxopentanoate <=> (R)-2,3-Dihydroxy-3-methylpentanoate. (R)-2,3-Dihydroxy-3-methylpentanoate + NADP+ <=> (R)-3-Hydroxy-3-methyl-2-oxopentanoate + NADPH + H+ (R05068, EC 1.1.1.86). Catalysed by ketol-acid reductoisomerase: KPNIH29_00620.
(9) (R)-2,3-Dihydroxy-3-methylpentanoate => (S)-3-Methyl-2-oxopentanoic acid. (R)-2,3-Dihydroxy-3-methylpentanoate <=> (S)-3-Methyl-2-oxopentanoic acid + H2O (R05070, EC 4.2.1.9). Catalysed by dihydroxy-acid dehydratase: KPNIH29_00605.
(10) (S)-3-Methyl-2-oxopentanoic acid => L-Isoleucine. L-Isoleucine + 2-Oxoglutarate <=> (S)-3-Methyl-2-oxopentanoic acid + L-Glutamate (R02199, EC 2.6.1.42). Catalysed by branched-chain amino acid aminotransferase: KPNIH29_00600.

Leucine biosynthesis, 2-oxoisovalerate => 2-oxoisocaproate (module M00432, complete in this genome)
(1) 3-Methyl-2-oxobutanoic acid + Acetyl-CoA => alpha-Isopropylmalate. alpha-Isopropylmalate + CoA <=> Acetyl-CoA + 3-Methyl-2-oxobutanoic acid + H2O (R01213, EC 2.3.3.13). Catalysed by 2-isopropylmalate synthase: KPNIH29_04225, KPNIH29_20540.
(2) alpha-Isopropylmalate <=> (2R,3S)-3-Isopropylmalate. alpha-Isopropylmalate <=> 2-Isopropylmaleate + H2O (R03968, EC 4.2.1.33). Catalysed by 3-isopropylmalate/(R)-2-methylmalate dehydratase large subunit: KPNIH29_04215; 3-isopropylmalate/(R)-2-methylmalate dehydratase small subunit: leuD (KPNIH29_04210). Then: (2R,3S)-3-Isopropylmalate <=> 2-Isopropylmaleate + H2O (R04001, EC 4.2.1.33). Catalysed by 3-isopropylmalate/(R)-2-methylmalate dehydratase large subunit: KPNIH29_04215; 3-isopropylmalate/(R)-2-methylmalate dehydratase small subunit: leuD.
(3) (2R,3S)-3-Isopropylmalate => 4-Methyl-2-oxopentanoate. (2R,3S)-3-Isopropylmalate + NAD+ <=> (2S)-2-Isopropyl-3-oxosuccinate + NADH + H+ (R04426, EC 1.1.1.85). Catalysed by 3-isopropylmalate dehydrogenase: KPNIH29_04220. Then: 4-Methyl-2-oxopentanoate + CO2 <=> (2S)-2-Isopropyl-3-oxosuccinate (R01652). Non-enzymatic.

Isoleucine biosynthesis, pyruvate => 2-oxobutanoate (module M00535, partly present)
(1) Pyruvate => (R)-2-Methylmalate. Reaction R07399.
(2) (R)-2-Methylmalate => 2-Methylmaleate. (R)-2-Methylmalate <=> 2-Methylmaleate + H2O (R03896, EC 4.2.1.35). Catalysed by 3-isopropylmalate/(R)-2-methylmalate dehydratase large subunit: KPNIH29_04215; 3-isopropylmalate/(R)-2-methylmalate dehydratase small subunit: leuD.
(3) 2-Methylmaleate => D-erythro-3-Methylmalate. 2-Methylmaleate + H2O <=> D-erythro-3-Methylmalate (R03898, EC 4.2.1.35). Catalysed by 3-isopropylmalate/(R)-2-methylmalate dehydratase large subunit: KPNIH29_04215; 3-isopropylmalate/(R)-2-methylmalate dehydratase small subunit: leuD.
(4) D-erythro-3-Methylmalate => 2-Oxobutanoate. 2-Oxobutanoate + CO2 + NADH + H+ <=> D-erythro-3-Methylmalate + NAD+ (R00994, EC 1.1.1.85). Catalysed by 3-isopropylmalate dehydrogenase: KPNIH29_04220.

Further reactions
L-Threonine => 2-Oxobutanoate. L-Threonine <=> 2-Oxobutanoate + Ammonia (R00996, EC 4.3.1.19). Catalysed by threonine dehydratase: KPNIH29_00610, KPNIH29_16430.
3-Methyl-2-oxobutanoic acid <=> L-Valine. L-Valine + Pyruvate <=> 3-Methyl-2-oxobutanoic acid + L-Alanine (R01215, EC 2.6.1.66). Catalysed by valine--pyruvate aminotransferase: avtA (KPNIH29_25235); alanine-synthesizing transaminase: KPNIH29_18710.
L-Leucine <=> 4-Methyl-2-oxopentanoate. L-Leucine + 2-Oxoglutarate <=> 4-Methyl-2-oxopentanoate + L-Glutamate (R01090, EC 2.6.1.42). Catalysed by branched-chain amino acid aminotransferase: KPNIH29_00600.

Modules complete in this genome
Valine/isoleucine biosynthesis, pyruvate => valine / 2-oxobutanoate => isoleucine (M00019)
Isoleucine biosynthesis, threonine => 2-oxobutanoate => isoleucine (M00570)
Leucine biosynthesis, 2-oxoisovalerate => 2-oxoisocaproate (M00432)
